One subsystem of Generated by homology with MetaCyc database (JunGeng/Microbiota-D3), a genome-scale metabolic model of Eggerthella lenta DSM 2243: 9 reactions and 13 genes.

1. fructose-bisphosphate aldolase;fructose-1,6-bisphosphate aldolase;D-fructose-1,6-bisphosphate D-glyceraldehyde-3-phosphate-lyase (glycerone-phosphate-forming);fructose bisphosphate aldolase;D-fructose 1,6-bisphosphate aldolase, EC 4.1.2.13
   beta-D-fructose 1,6-bisphosphate <=> glycerone phosphate + D-glyceraldehyde 3-phosphate  (system)
   Genes: LUA64_RS13935

2. triose phosphate isomerase;D-glyceraldehyde-3-phosphate aldose-ketose-isomerase;triosephosphate isomerase;triose-phosphate isomerase, EC 5.3.1.1
   D-glyceraldehyde 3-phosphate <=> glycerone phosphate  (system)
   Genes: tpiA

3. 2,3-bisphosphoglycerate-independent phosphoglycerate mutase;2,3-bisphosphoglycerate-dependent phosphoglycerate mutase;cofactor-independent phosphoglycerate mutase, EC 5.4.2.12
   2-phospho-D-glycerate <=> 3-phospho-D-glycerate  (system)
   Genes: WP_015760784.1

4. enolase;phosphoglycerate enolase;phosphopyruvate hydratase, EC 4.2.1.11
   2-phospho-D-glycerate <=> phosphoenolpyruvate + H2O  (system)
   Genes: WP_009609339.1

5. pyruvate kinase, EC 2.7.1.40
   ADP + phosphoenolpyruvate + H+ => ATP + pyruvate  (system)
   Genes: pyk

6. pyruvate synthase;pyruvate:ferredoxin oxidoreductase;pyruvate ferredoxin oxidoreductase;pyruvate-ferredoxin oxidoreductase, EC 1.2.7.1
   CoA + 2 Oxidized-ferredoxins + pyruvate <=> acetyl-CoA + CO2 + H+ + 2 Reduced-ferredoxins  (system)
   Genes: WP_009306025.1 or WP_009306026.1 or WP_015759967.1 or WP_015760978.1

7. pyruvate carboxylase, EC 6.4.1.1
   ATP + hydrogencarbonate + pyruvate => ADP + oxaloacetate + H+ + phosphate  (system)
   Genes: WP_009305746.1 or WP_015761250.1

8. phosphoenolpyruvate carboxylase, EC 4.1.1.31
   hydrogencarbonate + phosphoenolpyruvate => oxaloacetate + phosphate  (system)
   Genes: WP_009608513.1

9. phosphohexose isomerase;phosphoglucose isomerase;glucose-6-phosphate isomerase;Glucose-6-phosphate isomerase;glucose 6-phosphate isomerase, EC 5.3.1.9
   D-glucose-6-phosphate <=> beta-D-fructofuranose 6-phosphate  (system)
   Genes: LUA64_RS00705

Subsystem: gluconeogenesis II (Methanobacterium thermoautotrophicum)